One subsystem of gapfilled_cpd00087_c0 (C-CoMP-STC/GEM-mit1002), a genome-scale metabolic model of an organism or community that the file does not name: 12 reactions and 10 genes.
The model file names no subsystems; reactions are grouped by the subsystem or pathway that their identifiers have in BiGG, VMH, KEGG or MetaCyc, so a group may be only a fragment of its pathway.

1. N-Succinyl-LL-2,6-diaminoheptanedioate amidohydrolase, EC 3.5.1.18
   H2O + N-Succinyl-L-2,6-diaminopimelate <=> Succinate + LL-2,6-Diaminopimelate  (cytosol)
   Genes: 1482 or 2663

2. LL-2,6-Diaminoheptanedioate 2-epimerase, EC 5.1.1.7
   LL-2,6-Diaminopimelate <=> meso-2,6-Diaminopimelate  (cytosol)
   Genes: 153

3. UDP-N-acetylmuramoyl-L-alanyl-D-glutamate:(L)-meso-2,6-diaminoheptanedioate gamma-ligase (ADP-forming), EC 6.3.2.13
   ATP + meso-2,6-Diaminopimelate + UDP-N-acetylmuramoyl-L-alanyl-D-glutamate => ADP + Phosphate + H+ + UDP-N-acetylmuramoyl-L-alanyl-D-gamma-glutamyl-meso-2-6-diaminopimelate  (cytosol)
   Genes: 2927

4. UDP-N-acetylmuramoyl-L-alanyl-D-glutamyl-meso-2,6-diaminoheptanedioate:D-alanyl-D-alanine ligase(ADP-forming), EC 6.3.2.10, 6.3.2.15
   ATP + Ala-Ala + UDP-N-acetylmuramoyl-L-alanyl-D-gamma-glutamyl-meso-2-6-diaminopimelate => ADP + Phosphate + H+ + UDP-N-acetylmuramoyl-L-alanyl-D-glutamyl-6-carboxy-L-lysyl-D-alanyl- D-alanine  (cytosol)
   Genes: 2926

5. meso-2,6-diaminoheptanedioate carboxy-lyase (L-lysine-forming), EC 4.1.1.20
   H+ + meso-2,6-Diaminopimelate => CO2 + L-Lysine  (cytosol)
   Genes: 154

6. L-aspartate-4-semialdehyde hydro-lyase [adding pyruvate and cyclizing; (2S,4S)-4-hydroxy-2,3,4,5-tetrahydrodipicolinate-forming], EC 4.3.3.7
   Pyruvate + L-Aspartate4-semialdehyde <=> H2O + H+ + (2S,4S)-4-Hydroxy-2,3,4,5-tetrahydrodipicolinate  (cytosol)
   Genes: 165 or 2122

7. 2,3,4,5-tetrahydrodipicolinate:NADP+ 4-oxidoreductase
   H2O + NADP + tetrahydrodipicolinate <=> NADPH + H+ + (2S,4S)-4-Hydroxy-2,3,4,5-tetrahydrodipicolinate  (cytosol)
   Genes: 1412

8. 2,3,4,5-tetrahydrodipicolinate:NAD+ 4-oxidoreductase, EC 1.17.1.8
   H2O + NAD + tetrahydrodipicolinate <=> NADH + H+ + (2S,4S)-4-Hydroxy-2,3,4,5-tetrahydrodipicolinate  (cytosol)
   Genes: 1412

9. rxn03012, EC 3.5.99.-
   L-2-Amino-6-oxopimelate => H2O + H+ + tetrahydrodipicolinate  (cytosol)

10. Succinyl-CoA:2,3,4,5-tetrahydropyridine-2,6-dicarboxylate N-succinyltransferase, EC 2.3.1.117
   H2O + Succinyl-CoA + tetrahydrodipicolinate => CoA + N-Succinyl-L-2-amino-6-oxopimelate  (cytosol)
   Genes: 975

11. 2,3,4,5-Tetrahydrodipicolinate:NADP+ oxidoreductase, EC 1.3.1.26
   NADP + tetrahydrodipicolinate <=> NADPH + H+ + Dihydrodipicolinate  (cytosol)
   Genes: 1412

12. L-2-Aminoadipate:2-oxoglutarate aminotransferase, EC 2.6.1.39
   2-Oxoglutarate + L-2-Aminoadipate <=> L-Glutamate + 2-Oxoadipate  (cytosol)

Genes: 153, 2927, 154, 2926, 975, 1412, 1482, 2663, 165, 2122

Subsystem: Lysine biosynthesis